# Aminoacyl-tRNA biosynthesis - Corynebacterium pseudotuberculosis 31
KEGG pathway cop00970
Organism: Corynebacterium pseudotuberculosis 31 (Prokaryotes > Bacteria > Actinomycetota > Corynebacterium)
The steps and any description are KEGG's general ones. This genome's genes are matched to them by orthology.
Class: Genetic Information Processing > Translation

Reactions
  L-Tyrosine => L-Tyrosyl-tRNA(Tyr). ATP + L-Tyrosine + tRNA(Tyr) <=> AMP + Diphosphate + L-Tyrosyl-tRNA(Tyr) (R02918, EC 6.1.1.1). Catalysed by tyrosyl-tRNA synthetase: CP31_05215.
  L-Alanine => L-Alanyl-tRNA. ATP + L-Alanine + tRNA(Ala) <=> AMP + Diphosphate + L-Alanyl-tRNA (R03038, EC 6.1.1.7). Catalysed by alanyl-tRNA synthetase: alaS (CP31_06170).
  L-Arginine => L-Arginyl-tRNA(Arg). ATP + L-Arginine + tRNA(Arg) <=> AMP + Diphosphate + L-Arginyl-tRNA(Arg) (R03646, EC 6.1.1.19). Catalysed by arginyl-tRNA synthetase: CP31_04550.
  L-Asparaginyl-tRNA(Asn) => L-Aspartyl-tRNA(Asn). L-Asparaginyl-tRNA(Asn) + L-Glutamate + Orthophosphate + ADP <=> L-Aspartyl-tRNA(Asn) + L-Glutamine + ATP + H2O (R04212, EC 6.3.5.6). Catalysed by aspartyl-tRNA(Asn)/glutamyl-tRNA(Gln) amidotransferase subunit A: gatA (CP31_04755); aspartyl-tRNA(Asn)/glutamyl-tRNA(Gln) amidotransferase subunit B: gatB (CP31_04795); aspartyl-tRNA(Asn)/glutamyl-tRNA(Gln) amidotransferase subunit C: gatC (CP31_04750).
  L-Cysteine => L-Cysteinyl-tRNA(Cys). ATP + L-Cysteine + tRNA(Cys) <=> AMP + Diphosphate + L-Cysteinyl-tRNA(Cys) (R03650, EC 6.1.1.16). Catalysed by cysteinyl-tRNA synthetase: CP31_09330.
  Glutaminyl-tRNA => L-Glutamyl-tRNA(Gln). Glutaminyl-tRNA + L-Glutamate + Orthophosphate + ADP <=> L-Glutamyl-tRNA(Gln) + L-Glutamine + ATP + H2O (R03905, EC 6.3.5.7). Catalysed by aspartyl-tRNA(Asn)/glutamyl-tRNA(Gln) amidotransferase subunit A: gatA; aspartyl-tRNA(Asn)/glutamyl-tRNA(Gln) amidotransferase subunit B: gatB; aspartyl-tRNA(Asn)/glutamyl-tRNA(Gln) amidotransferase subunit C: gatC.
  Glycine => Glycyl-tRNA(Gly). ATP + Glycine + tRNA(Gly) <=> AMP + Diphosphate + Glycyl-tRNA(Gly) (R03654, EC 6.1.1.14). Catalysed by glycyl-tRNA synthetase: CP31_07975.
  L-Histidine => L-Histidyl-tRNA(His). ATP + L-Histidine + tRNA(His) <=> AMP + Diphosphate + L-Histidyl-tRNA(His) (R03655, EC 6.1.1.21). Catalysed by histidyl-tRNA synthetase: CP31_06240.
  L-Isoleucine => L-Isoleucyl-tRNA(Ile). ATP + L-Isoleucine + tRNA(Ile) <=> AMP + Diphosphate + L-Isoleucyl-tRNA(Ile) (R03656, EC 6.1.1.5). Catalysed by isoleucyl-tRNA synthetase: CP31_07375.
  L-Leucine => L-Leucyl-tRNA. ATP + L-Leucine + tRNA(Leu) <=> AMP + Diphosphate + L-Leucyl-tRNA (R03657, EC 6.1.1.4). Catalysed by leucyl-tRNA synthetase: CP31_10785.
  L-Lysine => L-Lysyl-tRNA. ATP + L-Lysine + tRNA(Lys) <=> AMP + Diphosphate + L-Lysyl-tRNA (R03658, EC 6.1.1.6). Catalysed by lysyl-tRNA synthetase, class II: lysS (CP31_09425), lysX (CP31_10165).
  L-Methionine => L-Methionyl-tRNA. ATP + L-Methionine + tRNA(Met) <=> AMP + Diphosphate + L-Methionyl-tRNA (R03659, EC 6.1.1.10). Catalysed by methionyl-tRNA synthetase: CP31_03780.
  L-Methionyl-tRNA + 10-Formyltetrahydrofolate <=> Tetrahydrofolate + N-Formylmethionyl-tRNA (R03940, EC 2.1.2.9). Catalysed by methionyl-tRNA formyltransferase: CP31_06025.
  L-Phenylalanine => L-Phenylalanyl-tRNA(Phe). ATP + L-Phenylalanine + tRNA(Phe) <=> AMP + Diphosphate + L-Phenylalanyl-tRNA(Phe) (R03660, EC 6.1.1.20). Catalysed by phenylalanyl-tRNA synthetase alpha chain: pheS (CP31_05160); phenylalanyl-tRNA synthetase beta chain: CP31_05165.
  L-Proline => L-Prolyl-tRNA(Pro). ATP + L-Proline + tRNA(Pro) <=> AMP + Diphosphate + L-Prolyl-tRNA(Pro) (R03661, EC 6.1.1.15). Catalysed by prolyl-tRNA synthetase: CP31_06870.
  L-Serine => L-Seryl-tRNA(Ser). ATP + L-Serine + tRNA(Ser) <=> AMP + Diphosphate + L-Seryl-tRNA(Ser) (R03662, EC 6.1.1.11). Catalysed by seryl-tRNA synthetase: serS (CP31_10410).
  L-Threonine => L-Threonyl-tRNA(Thr). ATP + L-Threonine + tRNA(Thr) <=> AMP + Diphosphate + L-Threonyl-tRNA(Thr) (R03663, EC 6.1.1.3). Catalysed by threonyl-tRNA synthetase: CP31_06360.
  L-Tryptophan => L-Tryptophanyl-tRNA(Trp). ATP + L-Tryptophan + tRNA(Trp) <=> AMP + Diphosphate + L-Tryptophanyl-tRNA(Trp) (R03664, EC 6.1.1.2). Catalysed by tryptophanyl-tRNA synthetase: trpS (CP31_02705).
  L-Valine => L-Valyl-tRNA(Val). ATP + L-Valine + tRNA(Val) <=> AMP + Diphosphate + L-Valyl-tRNA(Val) (R03665, EC 6.1.1.9). Catalysed by valyl-tRNA synthetase: CP31_08340.
  L-Aspartate => L-Aspartyl-tRNA(Asp). tRNA(Asp) + L-Aspartate + ATP <=> L-Aspartyl-tRNA(Asp) + Diphosphate + AMP (R05577, EC 6.1.1.12). Catalysed by aspartyl-tRNA synthetase: aspS (CP31_06185).
  L-Glutamate => L-Glutamyl-tRNA(Glu). tRNA(Glu) + L-Glutamate + ATP <=> L-Glutamyl-tRNA(Glu) + Diphosphate + AMP (R05578, EC 6.1.1.17). Catalysed by glutamyl-tRNA synthetase: CP31_01020, CP31_04905.
  L-Serine => L-Seryl-tRNA(Sec). ATP + L-Serine + tRNA(Sec) <=> AMP + Diphosphate + L-Seryl-tRNA(Sec) (R08218, EC 6.1.1.11). Catalysed by seryl-tRNA synthetase: serS.

Other genes on the map
  CP31_00065: tRNA-Ala [K14218]
  CP31_00080: tRNA-Ala [K14218]
  CP31_08920: tRNA-Ala [K14218]
  CP31_00710: tRNA-Arg [K14219]
  CP31_00965: tRNA-Arg [K14219]
  CP31_03515: tRNA-Arg [K14219]
  CP31_04525: tRNA-Arg [K14219]
  CP31_08520: tRNA-Arg [K14219]
  CP31_07915: tRNA-Asn [K14220]
  CP31_09020: tRNA-Asp [K14221]
  CP31_09030: tRNA-Asp [K14221]
  CP31_06405: tRNA-Cys [K14222]
  CP31_04915: tRNA-Gln [K14223]
  CP31_04920: tRNA-Glu [K14224]
  CP31_04930: tRNA-Glu [K14224]
  CP31_09035: tRNA-Glu [K14224]
  CP31_10195: tRNA-Gly [K14225]
  CP31_06390: tRNA-Gly [K14225]
  CP31_06400: tRNA-Gly [K14225]
  CP31_06415: tRNA-Gly [K14225]
  CP31_08385: tRNA-Gly [K14225]
  CP31_08545: tRNA-His [K14226]
  CP31_00060: tRNA-Ile [K14227]
  CP31_00235: tRNA-Leu [K14228]
  CP31_05730: tRNA-Leu [K14228]
  CP31_08665: tRNA-Leu [K14228]
  CP31_03970: tRNA-Leu [K14228]
  CP31_05070: tRNA-Leu [K14228]
  CP31_08560: tRNA-Lys [K14229]
  CP31_09040: tRNA-Lys [K14229]
  CP31_03140: tRNA-Met [K14230]
  CP31_01845: tRNA-Met [K14230]
  CP31_07910: tRNA-Ile [K14230]
  CP31_09015: tRNA-Phe [K14231]
  CP31_01295: tRNA-Pro [K14232]
  CP31_05385: tRNA-Pro [K14232]
  CP31_08380: tRNA-Pro [K14232]
  CP31_00660: tRNA-Ser [K14233]
  CP31_00705: tRNA-Ser [K14233]
  CP31_01005: tRNA-Ser [K14233]
  CP31_01045: tRNA-Ser [K14233]
  CP31_01455: tRNA-Thr [K14234]
  CP31_01840: tRNA-Thr [K14234]
  CP31_09285: tRNA-Thr [K14234]
  CP31_01850: tRNA-Trp [K14235]
  CP31_01835: tRNA-Tyr [K14236]
  CP31_06395: tRNA-Val [K14237]
  CP31_06410: tRNA-Val [K14237]
  CP31_07865: tRNA-Val [K14237]
  CP31_06385: tRNA-Val [K14237]
